One subsystem of AGORA2 Bacteroides dorei ERR2221252, a genome-scale metabolic model of Bacteroides dorei ERR2221252, version 2.01: 25 reactions and 23 genes.

- chorismate + L-glutamine → 4-amino-4-deoxychorismate + L-glutamate in the cytosol. 4-amino-4-deoxychorismate synthase (EC 2.6.1.85), encoded by ERR2221252.contigs.RAST.CDS.3810 or ERR2221252.contigs.RAST.CDS.3810 or ERR2221252.contigs.RAST.CDS.2882.
- 4-amino-4-deoxychorismate → 4-Aminobenzoate + H+ + Pyruvate in the cytosol. 4-aminobenzoate synthase (EC 4.1.3.38), encoded by ERR2221252.contigs.RAST.CDS.2881.
- 2-Amino-4-hydroxy-6-hydroxymethyl-7,8-dihydropteridine + 4-Aminobenzoate → Dihydropteroate + H2O in the cytosol. dihydropteroate synthase (EC 2.5.1.15), encoded by ERR2221252.contigs.RAST.CDS.1109.
- ATP + Dihydropteroate + L-glutamate → ADP + 7,8-Dihydrofolate + H+ + phosphate in the cytosol. dihydrofolate synthase (EC 6.3.2.12), encoded by ERR2221252.contigs.RAST.CDS.2775 and ERR2221252.contigs.RAST.CDS.2775.
- 7,8-Dihydrofolate + NADP+ ⇌ Folate + NADPH in the cytosol. dihydrofolate reductase (EC 1.5.1.3), encoded by ERR2221252.contigs.RAST.CDS.1581 or ERR2221252.contigs.RAST.CDS.1285 or ERR2221252.contigs.RAST.CDS.2954.
- 7,8-Dihydrofolate + H+ + NADPH ⇌ NADP+ + 5,6,7,8-Tetrahydrofolate in the cytosol. Dihydrofolate Reductase (EC 1.5.1.3), encoded by ERR2221252.contigs.RAST.CDS.1581 or ERR2221252.contigs.RAST.CDS.1285 or ERR2221252.contigs.RAST.CDS.2954.
- ATP + L-glutamate + 5,6,7,8-Tetrahydrofolate → ADP + H+ + phosphate + Tetrahydrofolyl-[Glu](2) in the cytosol. TetrahydrofolateL-glutamate gamma-ligase (ADP-forming) (EC 6.3.2.17), encoded by ERR2221252.contigs.RAST.CDS.2775 and ERR2221252.contigs.RAST.CDS.2775.
- ATP + Formate + 5,6,7,8-Tetrahydrofolate → 10-Formyltetrahydrofolate + ADP + phosphate in the cytosol. Formate-Tetrahydrofolate Ligase (EC 6.3.2.17), encoded by ERR2221252.contigs.RAST.CDS.2544.
- 10-Formyltetrahydrofolate + ATP + 4 L-glutamate → 10-formyltetrahydrofolate-[Glu](5) + ADP + 3 H2O + H+ + phosphate in the cytosol. Folylpolyglutamate Synthetase (10Fthf) (EC 6.3.2.17), encoded by ERR2221252.contigs.RAST.CDS.2775 and ERR2221252.contigs.RAST.CDS.2775.
- 10-Formyltetrahydrofolate + H2O → Formate + H+ + 5,6,7,8-Tetrahydrofolate in the cytosol. formyltetrahydrofolate deformylase (EC 3.5.1.10), encoded by ERR2221252.contigs.RAST.CDS.857.
- 5-Formiminotetrahydrofolate + L-glutamate ⇌ N-Formimidoyl-L-glutamate + H+ + 5,6,7,8-Tetrahydrofolate in the cytosol. Glutamate formiminotransferase (EC 2.1.2.5) @ Glutamate formyltransferase, encoded by ERR2221252.contigs.RAST.CDS.4109.
- H2O + 5,10-Methenyltetrahydrofolate ⇌ 10-Formyltetrahydrofolate + H+ in the cytosol. Methenyltetrahydrofolate Cyclohydrolase (EC 3.5.4.9), encoded by ERR2221252.contigs.RAST.CDS.2544 or (ERR2221252.contigs.RAST.CDS.2901 and ERR2221252.contigs.RAST.CDS.2901).
- 2-Amino-4-hydroxy-6-hydroxymethyl-7,8-dihydropteridine diphosphate + 4-Aminobenzoate → Dihydropteroate + Diphosphate in the cytosol. dihydropteroate synthase (EC 2.5.1.15), encoded by ERR2221252.contigs.RAST.CDS.1109.
- 7,8-dihydroneopterin 3-triphosphate(4-) + 3 H2O → Dihydroneopterin + 2 H+ + 3 phosphate in the cytosol. alkaline phosphatase (Dihydroneopterin) (EC 3.1.3.1), encoded by ERR2221252.contigs.RAST.CDS.254 or ERR2221252.contigs.RAST.CDS.3527.
- Dihydroneopterin → 2-Amino-4-hydroxy-6-hydroxymethyl-7,8-dihydropteridine + glycolaldehyde in the cytosol. dihydroneopterin aldolase (EC 4.1.2.25), encoded by ERR2221252.contigs.RAST.CDS.2684.
- 2-Amino-4-hydroxy-6-hydroxymethyl-7,8-dihydropteridine + ATP → 2-Amino-4-hydroxy-6-hydroxymethyl-7,8-dihydropteridine diphosphate + AMP + H+ in the cytosol. 2-amino-4-hydroxy-6-hydroxymethyldihydropteridine diphosphokinase (EC 2.7.6.3), encoded by ERR2221252.contigs.RAST.CDS.4757 or ERR2221252.contigs.RAST.CDS.3203.
- meso-2,6-Diaminoheptanedioate + H2O + NADP+ ⇌ H+ + L-2-Amino-6-oxopimelate + NADPH + Ammonium in the cytosol. Meso-diaminopimelate D-dehydrogenase (EC 1.4.1.16), encoded by ERR2221252.contigs.RAST.CDS.1892.
- 5-Formiminotetrahydrofolate + 2 H+ ⇌ 5,10-Methenyltetrahydrofolate + Ammonium in the cytosol. Formiminotetrahydrofolate Cyclodeaminase (Ec 4.3.1.4) (EC 3.2.1.18), encoded by ERR2221252.contigs.RAST.CDS.4107.
- 5,10-Methylenetetrahydrofolate + NADP+ ⇌ 5,10-Methenyltetrahydrofolate + NADPH in the cytosol. Methylenetetrahydrofolate Dehydrogenase (NADP) (EC 1.5.1.5), encoded by ERR2221252.contigs.RAST.CDS.2901 and ERR2221252.contigs.RAST.CDS.2901.
- 5-formyltetrahydrofolate(2-) + ATP → ADP + 5,10-Methenyltetrahydrofolate + phosphate in the cytosol. 5-Formethyltetrahydrofolate Cyclo-Ligase (EC 6.3.3.2), encoded by ERR2221252.contigs.RAST.CDS.3467.
- 5-Methyltetrahydrofolate + NADP+ ⇌ 2 H+ + 5,10-Methylenetetrahydrofolate + NADPH in the cytosol. methylenetetrahydrofolate reductase NADPH2 (EC 1.5.1.20), encoded by ERR2221252.contigs.RAST.CDS.1568 or ERR2221252.contigs.RAST.CDS.2647.
- GTP + H2O → Formamidopyrimidine nucleoside triphosphate in the cytosol. GTP 7, 8-8, 9-Dihydrolase (EC 3.5.4.16), encoded by ERR2221252.contigs.RAST.CDS.1162.
- Formamidopyrimidine nucleoside triphosphate + H2O → 2,5-Diaminopyrimidine nucleoside triphosphate + Formate + H+ in the cytosol. Formamidopyrimidine Nucleoside Triphosphate 7, 8-8, 9-Dihydrolase (EC 3.5.4.16), encoded by ERR2221252.contigs.RAST.CDS.1162.
- 2,5-Diaminopyrimidine nucleoside triphosphate → 2,5-Diamino-6-(5-triphosphoryl-3,4-trihydroxy-2-oxopentyl)- amino-4-oxopyrimidine in the cytosol. GTP 7, 8-8, 9-Dihydrolase (EC 3.5.4.16), encoded by ERR2221252.contigs.RAST.CDS.1162.
- 7,8-dihydroneopterin 3-triphosphate(4-) + H2O → 2,5-Diamino-6-(5-triphosphoryl-3,4-trihydroxy-2-oxopentyl)- amino-4-oxopyrimidine in the cytosol. 2-Amino-4-Hydroxy-6- (Erythro-1, 2, 3-Trihydroxypropyl) Dihydropteridine Triphosphate 7, 8-8, 9-Dihydrolase (EC 3.5.4.16), encoded by ERR2221252.contigs.RAST.CDS.1162.

Subsystem: Folate metabolism